One subsystem of Path2Models BMID000000141959, a genome-scale metabolic model of Hyphomonas neptunium (strain ATCC 15444): 28 reactions and 32 genes.
The model assigns no subsystems; reactions are grouped by the KEGG pathway of their KEGG reaction, so a group may be only a fragment of its pathway. Arrows are two-way because the pipeline did not curate directions.

reaction | equation | compartment | EC | gene rule | PMID
dihydrofolate:NAD+ oxidoreductase | H(+) + NADH(2-) + folate <=> dihydrofolate(2-) + NAD(+) | intracellular | 1.5.1.3 | HNE_0463 | -
5,6,7,8-tetrahydrofolate:NAD+ oxidoreductase | H(+) + NADH(2-) + dihydrofolate(2-) <=> (6S)-5,6,7,8-tetrahydrofolate + NAD(+) | intracellular | 1.5.1.3 | HNE_0463 | -
5,6,7,8-tetrahydrofolate:NAD+ oxidoreductase | 2 H(+) + 2 NADH(2-) + folate <=> (6S)-5,6,7,8-tetrahydrofolate + 2 NAD(+) | intracellular | 1.5.1.3 | HNE_0463 | -
5,6,7,8-tetrahydrofolate:NADP+ oxidoreductase | H(+) + dihydrofolate(2-) + NADPH <=> NADP(+) + (6S)-5,6,7,8-tetrahydrofolate | intracellular | 1.5.1.3 | HNE_0463 or MetaCyc_GI69_463_MONOMER | -
dihydrofolate:NADP+ oxidoreductase | H(+) + NADPH + folate <=> dihydrofolate(2-) + NADP(+) | intracellular | 1.5.1.3 | HNE_0463 | -
7,8-dihydropteroate:L-glutamate ligase (ADP-forming) | H(+) + dihydrofolate(2-) + ADP + phosphate <=> ATP + L-glutamate + 7,8-dihydropteroate | intracellular | 6.3.2.12, 6.3.2.17 | HNE_3472 | -
2-amino-4-hydroxy-6-hydroxymethyl-7,8-dihydropteridine-diphosphate:4-aminobenzoate 2-amino-4-hydroxydihydropteridine-6-methenyltransferase | 2-Amino-4-hydroxy-6-hydroxymethyl-7,8-dihydropteridine diphosphate + 4-aminobenzoate <=> diphosphate(3-) + 7,8-dihydropteroate | intracellular | 2.5.1.15 | HNE_2366 or MetaCyc_GI69_2367_MONOMER | -
2-amino-4-hydroxy-6-hydroxymethyl-7,8-dihydropteridine:4-aminobenzoate 2-amino-4-hydroxydihydropteridine-6-methenyltransferase | H2O + 7,8-dihydropteroate <=> 4-aminobenzoate + 2-amino-6-(hydroxymethyl)-7,8-dihydropteridin-4-ol | intracellular | 2.5.1.15 | HNE_2366 | -
ATP:2-amino-4-hydroxy-6-hydroxymethyl-7,8-dihydropteridine 6'-pyrophosphotransferase | H(+) + 2-Amino-4-hydroxy-6-hydroxymethyl-7,8-dihydropteridine diphosphate + AMP <=> ATP + 2-amino-6-(hydroxymethyl)-7,8-dihydropteridin-4-ol | intracellular | 2.7.6.3 | HNE_2364 or MetaCyc_GI69_2365_MONOMER | -
2-amino-4-hydroxy-6-(D-erythro-1,2,3-trihydroxypropyl)-7,8-dihydropteridine glycolaldehyde-lyase | 7,8-dihydroneopterin <=> glycolaldehyde + 2-amino-6-(hydroxymethyl)-7,8-dihydropteridin-4-ol | intracellular | 4.1.2.25 | HNE_2365 or MetaCyc_GI69_2366_MONOMER | -
4-amino-4-deoxychorismate pyruvate-lyase | H(+) + pyruvate + 4-aminobenzoate <=> 4-amino-4-deoxychorismate(1-) | intracellular | 4.1.3.38 | MetaCyc_GI69_2368_MONOMER | -
chorismate:L-glutamine aminotransferase | chorismate(2-) + L-glutamine zwitterion <=> 4-amino-4-deoxychorismate(1-) + L-glutamate | intracellular | 2.6.1.85 | HNE_2368 or HNE_2369 or MetaCyc_GI69_2369_MONOMER or MetaCyc_GI69_2370_MONOMER | -
Tetrahydrofolyl-[Glu](n):L-glutamate gamma-ligase (ADP-forming) | Tetrahydrofolyl-[Glu](n) + ATP + L-glutamate <=> Tetrahydrofolyl-[Glu](n) + ADP + phosphate | intracellular | 6.3.2.17 | HNE_3472 | -
Tetrahydrofolate:L-glutamate gamma-ligase (ADP-forming) | ATP + (6S)-5,6,7,8-tetrahydrofolate + L-glutamate <=> a tetrahydrofolate-glutamate + ADP + phosphate | intracellular | 6.3.2.17 | HNE_3472 | -
GTP 8,9-lyase (cyclic pyranopterin monophosphate-forming) | H2O + GTP <=> diphosphate(3-) + cyclic pyranopterin monophosphate hydrate | intracellular | 4.1.99.18 | HNE_1065 or HNE_1069 or HNE_1552 or HNE_1557 | -
R09395 | cyclic pyranopterin monophosphate hydrate + 2 a sulfur acceptor <=> Molybdopterin | intracellular | - | HNE_1067 or HNE_1068 or HNE_1548 | -
R04638 | H2O + 7,8-dihydroneopterin 3'-triphosphate(4-) <=> H(+) + diphosphate(3-) + 7,8-dihydroneopterin 3'-phosphate(2-) | intracellular | 3.6.1.-, 3.6.1.n4 | - | -
R04621 | phosphate + 7,8-dihydroneopterin <=> 7,8-dihydroneopterin 3'-phosphate(2-) + H2O | intracellular | 3.6.1.- | - | -
5,6,7,8-tetrahydrofolate:NADP+ oxidoreductase | 2 H(+) + 2 NADPH + folate <=> 2 NADP(+) + (6S)-5,6,7,8-tetrahydrofolate | intracellular | 1.5.1.3 | HNE_0463 | -
7-aminomethyl-7-carbaguanine:NADP+ oxidoreductase | 3 H(+) + 7-cyano-7-deazaguanine + 2 NADPH <=> 7-ammoniomethyl-7-deazaguanine + 2 NADP(+) | intracellular | 1.7.1.13 | HNE_1855 or MetaCyc_GI69_1855_MONOMER | -
GTP 8,9-hydrolase | H(+) + H2O + GTP <=> Formamidopyrimidine nucleoside triphosphate | intracellular | 3.5.4.16 | HNE_3203 | -
formamidopyrimidine nucleoside triphosphate amidohydrolase | H2O + Formamidopyrimidine nucleoside triphosphate <=> 2 H(+) + formate + triaminopyrimidine triphosphate | intracellular | 3.5.4.16 | HNE_3203 | -
2,5-Diaminopyrimidine nucleoside triphosphate mutase | H(+) + triaminopyrimidine triphosphate <=> 2,5-Diamino-6-(5'-triphosphoryl-3',4'-trihydroxy-2'-oxopentyl)- amino-4-oxopyrimidine | intracellular | 3.5.4.16 | HNE_3203 | -
2-Amino-4-hydroxy-6-(erythro-1,2,3-trihydroxypropyl) dihydropteridine triphosphate hydrolase | H(+) + H2O + 7,8-dihydroneopterin 3'-triphosphate(4-) <=> 2,5-Diamino-6-(5'-triphosphoryl-3',4'-trihydroxy-2'-oxopentyl)- amino-4-oxopyrimidine | intracellular | 3.5.4.16 | HNE_3203 | -
7-carboxy-7-carbaguanine:ammonia ligase (ADP-forming) | H(+) + H2O + 7-cyano-7-deazaguanine + ADP + phosphate <=> NH4(+) + ATP + 7-carboxy-7-deazaguanine | intracellular | 6.3.4.20 | HNE_0531 | -
2-Amino-4-hydroxy-6-(erythro-1,2,3-trihydroxypropyl) dihydropteridine triphosphate phosphohydrolase (alkaline optimum) | 3 H2O + 7,8-dihydroneopterin 3'-triphosphate(4-) <=> 2 H(+) + 3 phosphate + 7,8-dihydroneopterin | intracellular | 3.1.3.1 | HNE_0308 or HNE_1260 or HNE_2455 or HNE_3483 or HNE_3501 | -
2-amino-4-hydroxy-6-(erythro-1,2,3-trihydroxypropyl) dihydropteridine triphosphate lyase | H(+) + triphosphate(4-) + 6-pyruvoyl-5,6,7,8-tetrahydropterin <=> H(+) + 7,8-dihydroneopterin 3'-triphosphate(4-) | intracellular | 4.2.3.12 | HNE_0533 or MetaCyc_GI69_533_MONOMER | -
7,8-dihydroneopterin 3'-triphosphate acetaldehyde-lyase (6-carboxy-5,6,7,8-tetrahydropterin and triphosphate-forming) | H(+) + H2O + 7,8-dihydroneopterin 3'-triphosphate(4-) <=> 2 H(+) + 6-carboxy-5,6,7,8-tetrahydropterin + triphosphate(4-) + acetaldehyde | intracellular | 4.1.2.50 | HNE_0533 | -

Subsystem: Folate biosynthesis